One subsystem of EMBL GEMs Clostridium stercorarium subsp stercorarium DSM 8532, a genome-scale metabolic model of Clostridium stercorarium subsp stercorarium DSM 8532: 21 reactions and 30 genes.
The model file names no subsystems; reactions are grouped by the subsystem or pathway that their identifiers have in BiGG, VMH, KEGG or MetaCyc, so a group may be only a fragment of its pathway.

reaction | equation | compartment | EC | gene rule | PMID
Alcohol dehydrogenase (ethanol, NADP) | Ethanol + Nicotinamide adenine dinucleotide phosphate <=> Acetaldehyde + H+ + Nicotinamide adenine dinucleotide phosphate - reduced | cytosol | 1.1.1.1, 1.1.1.184, 1.1.1.2 | WP_015357828.1 | -
Enolase | D-Glycerate 2-phosphate <=> H2O + Phosphoenolpyruvate | cytosol | 4.2.1.11 | WP_015359794.1 | -
Pyruvate kinase | ADP + H+ + Phosphoenolpyruvate => ATP + Pyruvate | cytosol | 2.7.1.40 | WP_015359969.1 | -
L-lactate dehydrogenase | L-Lactate + Nicotinamide adenine dinucleotide <=> H+ + Nicotinamide adenine dinucleotide - reduced + Pyruvate | cytosol | 1.1.1.27 | WP_015359768.1 | -
Pyruvate dehydrogenase | Coenzyme A + Nicotinamide adenine dinucleotide + Pyruvate => Acetyl-CoA + CO2 + Nicotinamide adenine dinucleotide - reduced | cytosol | 2.3.1.12 | WP_015358553.1 and WP_015359243.1 and WP_015359244.1 and WP_015484927.1 | -
Glycine-cleavage complex | Nicotinamide adenine dinucleotide + Dihydrolipolprotein => H+ + Nicotinamide adenine dinucleotide - reduced + Lipoylprotein | cytosol | 1.8.1.4 | WP_015484927.1 | -
PEPCK re | GTP + Oxaloacetate => CO2 + GDP + Phosphoenolpyruvate | cytosol | 4.1.1.32 | WP_015358698.1 | -
Phosphoglycerate mutase | D-Glycerate 2-phosphate <=> 3-Phospho-D-glycerate | cytosol | 5.4.2.12 | WP_015358342.1 or WP_015358353.1 | -
Phosphoglycerate kinase | 3-Phospho-D-glycerate + ATP <=> 3-Phospho-D-glyceroyl phosphate + ADP | cytosol | 2.7.2.3 | WP_015359732.1 | -
Glyceraldehyde-3-phosphate dehydrogenase | Glyceraldehyde 3-phosphate + Nicotinamide adenine dinucleotide + Phosphate <=> 3-Phospho-D-glyceroyl phosphate + H+ + Nicotinamide adenine dinucleotide - reduced | cytosol | 1.2.1.59 | WP_015359733.1 | -
Fructose-bisphosphate aldolase | D-Fructose 1,6-bisphosphate <=> Dihydroxyacetone phosphate + Glyceraldehyde 3-phosphate | cytosol | 4.1.2.13 | WP_015358657.1 | -
Triose-phosphate isomerase | Dihydroxyacetone phosphate <=> Glyceraldehyde 3-phosphate | cytosol | 5.3.1.1 | WP_015359731.1 or WP_015359732.1 | -
Glucose-6-phosphate phosphatase | D-Glucose 6-phosphate + H2O => D-Glucose + Phosphate | cytosol | 3.1.3.9 | WP_015360368.1 | -
Hexokinase (D-glucose:ATP) | ATP + D-Glucose => ADP + D-Glucose 6-phosphate + H+ | cytosol | 2.7.1.2 | WP_015358015.1 | -
Glucose-6-phosphate isomerase | D-Glucose 6-phosphate <=> D-Fructose 6-phosphate | cytosol | 5.3.1.9 | WP_015358788.1 | -
Phosphofructokinase | ATP + D-Fructose 6-phosphate => ADP + D-Fructose 1,6-bisphosphate + H+ | cytosol | 2.7.1.11 | WP_015358380.1 or WP_015359162.1 or WP_015359777.1 | -
1,4-alpha-glucan branching enzyme (glycogen -> bglycogen) | Glycogen => Branching glycogen | cytosol | 2.4.1.18 | WP_015357831.1 | -
Glycogen debranching enzyme (bglycogen -> glycogen) | Branching glycogen => Glycogen | cytosol | 2.4.1.18 | - | -
Glycogen phosphorylase | Glycogen + Phosphate => D-Glucose 1-phosphate | cytosol | - | WP_015357831.1 or WP_015358617.1 or WP_015358667.1 or WP_015359088.1 | -
Glucose-1-phosphate adenylyltransferase | ATP + D-Glucose 1-phosphate + H+ => ADPglucose + Diphosphate | cytosol | 2.7.7.27 | WP_015359705.1 or WP_015359706.1 | -
Glycogen synthase (ADPGlc) | ADPglucose => ADP + Glycogen + H+ | cytosol | 2.4.1.21 | WP_015358330.1 or WP_015359850.1 or WP_015360081.1 | -

Genes: WP_015357828.1, WP_015359794.1, WP_015358657.1, WP_015360368.1, WP_015359733.1, WP_015484927.1, WP_015357831.1, WP_015358617.1, WP_015358667.1, WP_015359088.1, WP_015358330.1, WP_015359850.1, WP_015360081.1, WP_015359705.1, WP_015359706.1, WP_015358015.1, WP_015359768.1, WP_015358553.1, WP_015359243.1, WP_015359244.1, WP_015358698.1, WP_015358380.1, WP_015359162.1, WP_015359777.1, WP_015358788.1, WP_015359732.1, WP_015358342.1, WP_015358353.1, WP_015359969.1, WP_015359731.1

Subsystem: Glycolysis / Gluconeogenesis